A KEGG organism pathway
Organism: Aequorivita iocasae (Prokaryotes > Bacteria > Bacteroidota > Aequorivita)
Genes are placed on KEGG's reference pathway by orthology. The organism may not use every step.

[Reaction sequence 1]
1. ADP => dADP. dADP + Thioredoxin disulfide + H2O <=> Thioredoxin + ADP (R02017, EC 1.17.4.1). Catalysed by ribonucleoside-diphosphate reductase alpha chain: JK629_01925, JK629_05915; ribonucleoside-diphosphate reductase beta chain: JK629_05910.
2. dADP <=> dATP. ATP + dADP <=> ADP + dATP (R01137, EC 2.7.4.6). Catalysed by nucleoside-diphosphate kinase: JK629_15010.
3. New starting compound: GDP => dGDP. dGDP + Thioredoxin disulfide + H2O <=> GDP + Thioredoxin (R02019, EC 1.17.4.1). Catalysed by ribonucleoside-diphosphate reductase alpha chain: JK629_01925, JK629_05915; ribonucleoside-diphosphate reductase beta chain: JK629_05910.
4. dGDP <=> dGTP. ATP + dGDP <=> ADP + dGTP (R01857, EC 2.7.4.6). Catalysed by nucleoside-diphosphate kinase: JK629_15010.
5. New starting compound: CDP => dCDP. dCDP + Thioredoxin disulfide + H2O <=> Thioredoxin + CDP (R02024, EC 1.17.4.1). Catalysed by ribonucleoside-diphosphate reductase alpha chain: JK629_01925, JK629_05915; ribonucleoside-diphosphate reductase beta chain: JK629_05910.
6. dCDP <=> dCTP. ATP + dCDP <=> ADP + dCTP (R02326, EC 2.7.4.6). Catalysed by nucleoside-diphosphate kinase: JK629_15010.
7. New starting compound: UDP <=> dUDP. dUDP + Thioredoxin disulfide + H2O <=> Thioredoxin + UDP (R02018, EC 1.17.4.1). Catalysed by ribonucleoside-diphosphate reductase alpha chain: JK629_01925, JK629_05915; ribonucleoside-diphosphate reductase beta chain: JK629_05910.
8. dUDP <=> dUTP. ATP + dUDP <=> ADP + dUTP (R02331, EC 2.7.4.6). Catalysed by nucleoside-diphosphate kinase: JK629_15010.

[Reaction sequence 2]
1. IMP => Xanthosine 5'-phosphate. IMP + NAD+ + H2O <=> Xanthosine 5'-phosphate + NADH + H+ (R01130, EC 1.1.1.205). Catalysed by IMP dehydrogenase: guaB (JK629_10040).
2. Xanthosine 5'-phosphate => GMP. ATP + Xanthosine 5'-phosphate + Ammonia <=> AMP + Diphosphate + GMP (R01230, EC 6.3.5.2). Catalysed by GMP synthase (glutamine-hydrolysing): guaA (JK629_09845). Alternatively: ATP + Xanthosine 5'-phosphate + L-Glutamine + H2O <=> AMP + Diphosphate + GMP + L-Glutamate (R01231, EC 6.3.5.2). Catalysed by GMP synthase (glutamine-hydrolysing): guaA.
3. GMP <=> GDP. ATP + GMP <=> ADP + GDP (R00332, EC 2.7.4.8). Catalysed by guanylate kinase: gmk (JK629_05595).
4. GDP <=> GTP. ATP + GDP <=> ADP + GTP (R00330, EC 2.7.4.6). Catalysed by nucleoside-diphosphate kinase: JK629_15010.

[Reaction sequence 3]
1. UMP <=> UDP. ATP + UMP <=> ADP + UDP (R00158, EC 2.7.4.22). Catalysed by uridylate kinase: JK629_06130.
2. UDP <=> UTP. ATP + UDP <=> ADP + UTP (R00156, EC 2.7.4.6). Catalysed by nucleoside-diphosphate kinase: JK629_15010.
3. UTP => CTP. ATP + UTP + Ammonia <=> ADP + Orthophosphate + CTP (R00571, EC 6.3.4.2). Catalysed by CTP synthase: JK629_09815. Alternatively: ATP + UTP + L-Glutamine + H2O <=> ADP + Orthophosphate + CTP + L-Glutamate (R00573, EC 6.3.4.2). Catalysed by CTP synthase: JK629_09815.
4. CTP <=> CDP. ATP + CDP <=> ADP + CTP (R00570, EC 2.7.4.6). Catalysed by nucleoside-diphosphate kinase: JK629_15010.

[Reaction sequence 4]
1. IMP => N6-(1,2-Dicarboxyethyl)-AMP. GTP + IMP + L-Aspartate <=> GDP + Orthophosphate + N6-(1,2-Dicarboxyethyl)-AMP (R01135, EC 6.3.4.4). Catalysed by adenylosuccinate synthase: JK629_00235.
2. N6-(1,2-Dicarboxyethyl)-AMP => AMP. N6-(1,2-Dicarboxyethyl)-AMP <=> Fumarate + AMP (R01083, EC 4.3.2.2). Catalysed by adenylosuccinate lyase: purB (JK629_14580).
3. AMP <=> ADP. ATP + AMP <=> 2 ADP (R00127, EC 2.7.4.3). Catalysed by adenylate kinase: JK629_02445.
4. ADP <=> ATP. ATP + NDP <=> ADP + Nucleoside triphosphate (R00331, EC 2.7.4.6). Catalysed by nucleoside-diphosphate kinase: JK629_15010.

[Reaction sequence 5 (genes listed for only part of it)]
1. UDP <=> dUDP. Reaction R02018 (JK629_01925, JK629_05915, JK629_05910), as in step 7 of reaction sequence 1.
2. dUDP <=> dUTP. Reaction R02331 (JK629_15010), as in step 8 of reaction sequence 1.
3. dUTP => dUMP. dUTP + H2O <=> dUMP + Diphosphate (R02100, EC 3.6.1.23). Catalysed by dUTP diphosphatase: dut (JK629_05715).
4. dUMP => dTMP. dUMP + 5,10-Methylenetetrahydrofolate <=> Dihydrofolate + dTMP (R02101, EC 2.1.1.45). Catalysed by thymidylate synthase: JK629_02910.
5. dTMP => dTDP. Reaction R02094. No gene is listed for this step.
6. dTDP <=> dTTP. ATP + dTDP <=> ADP + dTTP (R02093, EC 2.7.4.6). Catalysed by nucleoside-diphosphate kinase: JK629_15010.

[Reaction sequence 6 (genes listed for only part of it)]
1. GMP => Guanosine. GMP + H2O <=> Guanosine + Orthophosphate (R01227, EC 3.1.3.5). Catalysed by 5'/3'-nucleotidase: surE (JK629_01830).
2. Guanosine <=> Guanine. Guanosine + Orthophosphate <=> Guanine + alpha-D-Ribose 1-phosphate (R02147, EC 2.4.2.1). Catalysed by purine-nucleoside phosphorylase: JK629_02350; purine-nucleoside phosphorylase: deoD (JK629_10635).
3. Guanine => Xanthine. Guanine + H2O <=> Xanthine + Ammonia (R01676, EC 3.5.4.3). Catalysed by guanine deaminase: JK629_15165.
4. Xanthine => Urate. Reaction R02103 or R02107. No gene is listed for this step.

[Further reactions]
* IMP => Inosine. IMP + H2O <=> Inosine + Orthophosphate (R01126, EC 3.1.3.5). Catalysed by 5'/3'-nucleotidase: surE.
* AMP => Adenosine. AMP + H2O <=> Adenosine + Orthophosphate (R00183, EC 3.1.3.5). Catalysed by 5'/3'-nucleotidase: surE.
* Inosine <=> Hypoxanthine. Inosine + Orthophosphate <=> Hypoxanthine + alpha-D-Ribose 1-phosphate (R01863, EC 2.4.2.1). Catalysed by purine-nucleoside phosphorylase: JK629_02350; purine-nucleoside phosphorylase: deoD.
* Adenine <=> AMP. AMP + Diphosphate <=> Adenine + 5-Phospho-alpha-D-ribose 1-diphosphate (R00190, EC 2.4.2.7). Catalysed by adenine phosphoribosyltransferase: JK629_01085.
* dGTP => Deoxyguanosine. dGTP + H2O <=> Deoxyguanosine + Triphosphate (R01856, EC 3.1.5.1). Catalysed by dGTPase: JK629_05960.
* dGMP => Deoxyguanosine. dGMP + H2O <=> Deoxyguanosine + Orthophosphate (R01968, EC 3.1.3.5). Catalysed by 5'/3'-nucleotidase: surE.
* Deoxyguanosine <=> Guanine. Deoxyguanosine + Orthophosphate <=> Guanine + 2-Deoxy-D-ribose 1-phosphate (R01969, EC 2.4.2.1). Catalysed by purine-nucleoside phosphorylase: JK629_02350; purine-nucleoside phosphorylase: deoD.
* dGMP <=> dGDP. ATP + dGMP <=> ADP + dGDP (R02090, EC 2.7.4.8). Catalysed by guanylate kinase: gmk.
* Uracil => UMP. UMP + Diphosphate <=> Uracil + 5-Phospho-alpha-D-ribose 1-diphosphate (R00966, EC 2.4.2.9). Catalysed by uracil phosphoribosyltransferase: upp (JK629_10535); pyrimidine operon attenuation protein / uracil phosphoribosyltransferase: JK629_10130, pyrR (JK629_13420).
* UMP => Uridine. UMP + H2O <=> Uridine + Orthophosphate (R00963, EC 3.1.3.5). Catalysed by 5'/3'-nucleotidase: surE.
* Uridine => UMP. ATP + Uridine <=> ADP + UMP (R00964, EC 2.7.1.48). Catalysed by uridine kinase: udk (JK629_14950).
* Uridine => UMP. GTP + Uridine <=> GDP + UMP (R00968, EC 2.7.1.48). Catalysed by uridine kinase: udk.
* Uridine <=> Uracil. Uridine + Orthophosphate <=> Uracil + alpha-D-Ribose 1-phosphate (R01876, EC 2.4.2.3). Catalysed by uridine phosphorylase: JK629_12855.
* CMP => Cytidine. CMP + H2O <=> Cytidine + Orthophosphate (R00511, EC 3.1.3.5). Catalysed by 5'/3'-nucleotidase: surE.
* Cytidine => CMP. ATP + Cytidine <=> ADP + CMP (R00513, EC 2.7.1.48). Catalysed by uridine kinase: udk.
* CMP <=> CDP. ATP + CMP <=> ADP + CDP (R00512, EC 2.7.4.25). Catalysed by CMP/dCMP kinase: JK629_12260.
* Cytidine => CMP. GTP + Cytidine <=> GDP + CMP (R00517, EC 2.7.1.48). Catalysed by uridine kinase: udk.
* Cytidine => Uridine. Cytidine + H2O <=> Uridine + Ammonia (R01878, EC 3.5.4.5). Catalysed by cytidine deaminase: cdd (JK629_02640).
* dCMP => dUMP. dCMP + H2O <=> dUMP + Ammonia (R01663, EC 3.5.4.12). Catalysed by dCMP deaminase: JK629_05780.
* dUMP => Deoxyuridine. dUMP + H2O <=> Deoxyuridine + Orthophosphate (R02102, EC 3.1.3.5). Catalysed by 5'/3'-nucleotidase: surE.
* Deoxyuridine => dUMP. ATP + Deoxyuridine <=> ADP + dUMP (R02099, EC 2.7.1.21). Catalysed by thymidine kinase: JK629_05555.
* dCMP => Deoxycytidine. dCMP + H2O <=> Deoxycytidine + Orthophosphate (R01664, EC 3.1.3.5). Catalysed by 5'/3'-nucleotidase: surE.
* Deoxycytidine => dCMP. ATP + Deoxycytidine <=> ADP + dCMP (R01666, EC 2.7.1.74). Catalysed by deoxyadenosine/deoxycytidine kinase: JK629_08025.
* dCMP <=> dCDP. ATP + dCMP <=> ADP + dCDP (R01665, EC 2.7.4.25). Catalysed by CMP/dCMP kinase: JK629_12260.
* Deoxycytidine => Deoxyuridine. Deoxycytidine + H2O <=> Deoxyuridine + Ammonia (R02485, EC 3.5.4.5). Catalysed by cytidine deaminase: cdd.
* dTMP => Thymidine. dTMP + H2O <=> Thymidine + Orthophosphate (R01569, EC 3.1.3.5). Catalysed by 5'/3'-nucleotidase: surE.
* Thymidine => dTMP. ATP + Thymidine <=> ADP + dTMP (R01567, EC 2.7.1.21). Catalysed by thymidine kinase: JK629_05555.
* Thymidine <=> Thymine. Thymidine + Orthophosphate <=> Thymine + 2-Deoxy-D-ribose 1-phosphate (R01570, EC 2.4.2.4). Catalysed by thymidine phosphorylase: JK629_07170.
* dTTP => dTMP. dTTP + H2O <=> dTMP + Diphosphate (R11323, EC 3.6.1.-). Catalysed by nucleoside triphosphate pyrophosphatase: maf (JK629_13770).
* Adenosine <=> Adenine. Adenosine + Orthophosphate <=> Adenine + alpha-D-Ribose 1-phosphate (R01561, EC 2.4.2.1). Catalysed by purine-nucleoside phosphorylase: JK629_02350; purine-nucleoside phosphorylase: deoD.
* Xanthosine 5'-phosphate => Xanthosine. Xanthosine 5'-phosphate + H2O <=> Xanthosine + Orthophosphate (R02719, EC 3.1.3.5). Catalysed by 5'/3'-nucleotidase: surE.
* Xanthosine <=> Xanthine. Xanthosine + Orthophosphate <=> Xanthine + alpha-D-Ribose 1-phosphate (R02297, EC 2.4.2.1). Catalysed by purine-nucleoside phosphorylase: JK629_02350; purine-nucleoside phosphorylase: deoD.
* UTP => UMP. UTP + H2O <=> UMP + Diphosphate (R00662, EC 3.6.1.-). Catalysed by nucleoside triphosphate pyrophosphatase: maf.
* CTP => CMP. CTP + H2O <=> CMP + Diphosphate (R00515, EC 3.6.1.-). Catalysed by nucleoside triphosphate pyrophosphatase: maf.
* XTP => Xanthosine 5'-phosphate. XTP + H2O <=> Xanthosine 5'-phosphate + Diphosphate (R02720, EC 3.6.1.66). Catalysed by XTP/dITP diphosphohydrolase: JK629_10385.
* dIDP <=> dITP. ATP + dIDP <=> ADP + dITP (R03530, EC 2.7.4.6). Catalysed by nucleoside-diphosphate kinase: JK629_15010.
* dITP => 2'-Deoxyinosine 5'-phosphate. dITP + H2O <=> 2'-Deoxyinosine 5'-phosphate + Diphosphate (R03531, EC 3.6.1.66). Catalysed by XTP/dITP diphosphohydrolase: JK629_10385.
* 2'-Deoxyinosine 5'-phosphate => Deoxyinosine. 2'-Deoxyinosine 5'-phosphate + H2O <=> Deoxyinosine + Orthophosphate (R12958, EC 3.1.3.5). Catalysed by 5'/3'-nucleotidase: surE.
* Deoxyinosine <=> Hypoxanthine. Deoxyinosine + Orthophosphate <=> Hypoxanthine + 2-Deoxy-D-ribose 1-phosphate (R02748, EC 2.4.2.1). Catalysed by purine-nucleoside phosphorylase: JK629_02350; purine-nucleoside phosphorylase: deoD.
* IDP <=> ITP. ATP + IDP <=> ADP + ITP (R00722, EC 2.7.4.6). Catalysed by nucleoside-diphosphate kinase: JK629_15010.
* dAMP <=> dADP. ATP + dAMP <=> ADP + dADP (R01547, EC 2.7.4.3). Catalysed by adenylate kinase: JK629_02445.
* dAMP => Deoxyadenosine. dAMP + H2O <=> Deoxyadenosine + Orthophosphate (R02088, EC 3.1.3.5). Catalysed by 5'/3'-nucleotidase: surE.
* Deoxyadenosine => dAMP. ATP + Deoxyadenosine <=> ADP + dAMP (R02089, EC 2.7.1.76). Catalysed by deoxyadenosine/deoxycytidine kinase: JK629_08025.
* Deoxyadenosine <=> Adenine. Deoxyadenosine + Orthophosphate <=> Adenine + 2-Deoxy-D-ribose 1-phosphate (R02557, EC 2.4.2.1). Catalysed by purine-nucleoside phosphorylase: JK629_02350; purine-nucleoside phosphorylase: deoD.

The pathway described above: Nucleotide metabolism - Aequorivita iocasae
KEGG pathway aic01232
Class: Pathway map

[Modules complete in this genome]
* Adenine ribonucleotide biosynthesis, IMP => ADP,ATP (M00049)
* Guanine ribonucleotide biosynthesis, IMP => GDP,GTP (M00050)
* Pyrimidine ribonucleotide biosynthesis, UMP => UDP/UTP,CDP/CTP (M00052)
* Deoxyribonucleotide biosynthesis, ADP/GDP/CDP/UDP => dATP/dGTP/dCTP/dUTP (M00053)
